One subsystem of 1196191.3 (emmamglass/PATHGENN), a genome-scale metabolic model of Listeria monocytogenes serotype 1/2a str. 10-1321: 8 reactions and 25 genes.
The model file names no subsystems; reactions are grouped by the subsystem or pathway that their identifiers have in BiGG, VMH, KEGG or MetaCyc, so a group may be only a fragment of its pathway.
Identifiers like bsk:BCA52141_I1379 are KEGG genes, often of other species, which seem to stand in for this genome's matching genes.

1. ATP:selenate adenylyltransferase, EC 2.7.7.4
   Selenate + ATP <-> PPi + Adenylylselenate  (cytosol)
   Genes: bsk:BCA52141_I1379 or fer:FNB15_04195 or dvn:HQ394_03370 or nio:NITINOP_1277 or rpe:RPE_1761 or pmob:HG718_01310

2. Hydrogen selenide:NADP+ oxidoreductase, EC 1.8.1.-, 1.8.1.9
   Selenite + 3 NADPH + 4 H+ <-> 3 H2O + 3 NADP + Selenide  (cytosol)
   Genes: mvq:MYVA_2637 or elm:ELI_0642 or hcv:FTV88_2844 or git:C6V83_10585 or chg:AXF12_10775 or tfa:BW733_11380 or rop:ROP_71870 or lmo:lmo2478 or cte:CT1512

3. Selenide,Water Dikinase, EC 2.7.9.3
   H2O + ATP + Selenide <-> Selenophosphate + Phosphate + AMP + H+  (cytosol)
   Genes: mbs:MRBBS_2005

4. methaneselenol:NADP+ oxidoreductase, EC 1.8.1.9
   Methylselenic acid + 2 NADPH + 3 H+ <-> Methaneselenol + 2 H2O + 2 NADP  (cytosol)
   Genes: mvq:MYVA_2637 or elm:ELI_0642 or hcv:FTV88_2844 or git:C6V83_10585 or chg:AXF12_10775 or tfa:BW733_11380 or rop:ROP_71870 or lmo:lmo2478 or cte:CT1512

5. Selenomethionine methanethiol-lyase (deaminating), EC 4.4.1.1, 4.4.1.11
   Selenomethionine + H2O <-> Methaneselenol + NH3 + 2-Oxobutyrate  (cytosol)
   Genes: rfr:Rfer_4139

6. O-phosphorylhomoserine phosphate-lyase (adding selenocysteine), EC 2.5.1.48
   O-Phosphorylhomoserine + Selenocysteine <-> Phosphate + Selenocystathionine  (cytosol)
   Genes: lmo:lmo1680

7. Selenocystathionine L-homocysteine-lyase (deaminating), EC 4.4.1.8
   Selenocystathionine + H2O <-> Selenohomocysteine + NH3 + Pyruvate  (cytosol)
   Genes: fia:NA23_01565 or lmn:LM5578_2569 or lmn:LM5578_1826

8. 5-methyltetrahydropteroyltri-L-glutamate:L-selenohomocysteine Se-methyltransferase, EC 2.1.1.13, 2.1.1.14
   5-Methyltetrahydropteroyltri-L-glutamate + Selenohomocysteine <-> Tetrahydropteroyltri-L-glutamate + Selenomethionine  (cytosol)
   Genes: daa:AKL17_2636 or lmn:LM5578_0924 or lmr:LMR479A_1780 or sagr:SAIL_20510

Subsystem: Selenocompound metabolism